AGORA2 Haemophilus influenzae 6P18H1: Lysine metabolism
Organism: Haemophilus influenzae 6P18H1
8 reactions and 7 genes.
Reactions are grouped by the subsystem they have in other AGORA2 strains.

1. 4-hydroxy-tetrahydrodipicolinate synthase (4HTHDS)
   L-Aspartate 4-semialdehyde + Pyruvate <=> 4-hydroxy-tetrahydrodipicolinate + Water + proton  (cytoplasm)
   Genes: 521004.3.1137.peg

2. 4-hydroxy-tetrahydrodipicolinate reductase (4HTHDR)
   4-hydroxy-tetrahydrodipicolinate + proton + Nicotinamide adenine dinucleotide - reduced <=> Water + Nicotinamide adenine dinucleotide + 2,3,4,5-Tetrahydrodipicolinate  (cytoplasm)
   Genes: 521004.3.1301.peg

3. 2,3,4,5-Tetrahydrodipicolinate conversion to L-2-Amino-6-oxopimelate (spontaneous) (L2A6OD2s)
   Water + proton + 2,3,4,5-Tetrahydrodipicolinate => L-2-Amino-6-oxopimelate  (cytoplasm)

4. tetrahydrodipicolinate succinylase (THDPS), EC 2.3.1.117
   Water + Succinyl-CoA + 2,3,4,5-Tetrahydrodipicolinate => Coenzyme A + N-Succinyl-2-L-amino-6-oxoheptanedioate  (cytoplasm)
   Genes: 521004.3.987.peg

5. N-acetyl-L,L-diaminopimelate deacetylase (DAPDA), EC 3.5.1.47
   Water + N6-Acetyl-LL-2,6-diaminoheptanedioate <=> LL-2,6-Diaminoheptanedioate + Acetate  (cytoplasm)
   Genes: 521004.3.782_17.peg

6. diaminopimelate decarboxylase (DAPDC), EC 4.1.1.20
   meso-2,6-Diaminoheptanedioate + proton => Carbon dioxide + L-lysine  (cytoplasm)
   Genes: 521004.3.1300_22.peg

7. Lysine 2,3-aminomutase (EC 5.4.3.2) (LYSAM)
   L-lysine <=> (3S)-3,6-Diaminohexanoate  (cytoplasm)
   Genes: CGSHI6P18H1_RS05795

8. succinyl-diaminopimelate desuccinylase (SDPDS), EC 3.5.1.18
   Water + N-Succinyl-LL-2,6-diaminoheptanedioate => LL-2,6-Diaminoheptanedioate + Succinate  (cytoplasm)
   Genes: 521004.3.1673.peg

Genes: 521004.3.1301.peg, 521004.3.1137.peg, 521004.3.782_17.peg, 521004.3.1300_22.peg, CGSHI6P18H1_RS05795, 521004.3.1673.peg, 521004.3.987.peg